tarmodel_candida (hongzhonglu/AlphaGEM): Glycolysis / Gluconeogenesis
Organism: an organism or community that the file does not name
23 reactions and 36 genes.
The model file names no subsystems; reactions are grouped by the subsystem or pathway that their identifiers have in BiGG, VMH, KEGG or MetaCyc, so a group may be only a fragment of its pathway.

reaction | equation | compartment | EC | gene rule | PMID
acetyl-CoA synthetase nuclear | acetate + ATP + CoA → diphosphate + AMP + acetyl-CoA | nucleus | 6.2.1.1 | Q59XW4 or Q8NJN3 | 16857587
aldehyde dehydrogenase (acetylaldehyde, NAD) | acetaldehyde + H2O + NAD → 2 H+ + acetate + NADH | mitochondrion | 1.2.1.5 | A0A1D8PSW6 or Q59T88 or Q5AEC3 or Q5AI07 or A0A1D8PGT5 | 15256563
glycogen phosphorylase | glycogen + phosphate → D-glucose 1-phosphate | cytosol | 2.4.1.1 | A0A1D8PQQ3 | -
hexokinase (D-glucose:ATP) | ATP + D-glucose → D-glucose 6-phosphate + H+ + ADP | cytosol | 2.7.1.1, 2.7.1.2 | P83776 or P83776 or Q59RR7 or Q59RW5 or Q59TZ8 or Q59RW5 | 6394965
glucose-6-phosphate isomerase | D-glucose 6-phosphate ⇌ D-fructose 6-phosphate | cytosol | 5.3.1.9 | P83780 | 8435847
phosphofructokinase | ATP + D-fructose 6-phosphate → D-fructose 1,6-bisphosphate + H+ + ADP | cytosol | 2.7.1.11 | Q5AK53 and Q5AGZ8 | 3007939
fructose-bisphosphatase | H2O + D-fructose 1,6-bisphosphate → phosphate + D-fructose 6-phosphate | cytosol | 3.1.3.11 | A0A1D8PKW2 | -
fructose-bisphosphate aldolase | D-fructose 1,6-bisphosphate ⇌ dihydroxyacetone phosphate + glyceraldehyde 3-phosphate | cytosol | 4.1.2.13 | Q9URB4 | 8435847
triose-phosphate isomerase | dihydroxyacetone phosphate ⇌ glyceraldehyde 3-phosphate | cytosol | 5.3.1.1 | Q9P940 | 6759603
glyceraldehyde-3-phosphate dehydrogenase | phosphate + NAD + glyceraldehyde 3-phosphate ⇌ H+ + 1,3-bisphospho-D-glycerate + NADH | cytosol | 1.2.1.12 | Q5ADM7 or Q5ADM7 or Q5ADM7 | 3905788
diphosphoglyceromutase | 1,3-bisphospho-D-glycerate ⇌ H+ + 2,3-bisphospho-D-glyceric acid | cytosol | 5.4.2.11 | Q59VM6 or P82612 | 6313356
phosphoglycerate kinase | ADP + 1,3-bisphospho-D-glycerate ⇌ ATP + 3-phosphonato-D-glycerate(3-) | cytosol | 2.7.2.3 | P46273 | 6347186
phosphoglycerate mutase | 3-phosphonato-D-glycerate(3-) ⇌ 2-phospho-D-glyceric acid | cytosol | 5.4.2.11 | Q5ABB4 or Q59VM6 or P82612 | 3033435
enolase | 2-phospho-D-glyceric acid ⇌ H2O + phosphoenolpyruvate | cytosol | 4.2.1.11 | P30575 or P30575 or P30575 or P30575 or P30575 | 7520111
pyruvate kinase | H+ + ADP + phosphoenolpyruvate → pyruvate + ATP | cytosol | 2.7.1.40 | P46614 or P46614 | 6185493
malate dehydrogenase, peroxisomal | (S)-malate + NAD ⇌ oxaloacetate + H+ + NADH | compartment p | 1.1.1.37 | P83778 or Q5A5S6 | 9175438
acetaldehyde dehydrogenase | acetaldehyde + H2O + NAD → 2 H+ + acetate + NADH | cytosol | 1.2.1.3 | Q5AH20 or A0A1D8PC76 or Q5AEC3 or Q59T88 or A0A1D8PSW6 or A0A1D8PGT5 or Q5AI07 or A0A1D8PM94 | -
ATP:alpha-D-glucose 6-phosphotransferase | alpha-D-Glucose + ATP → H+ + ADP + alpha-D-Glucose 6-phosphate | cytosol | 2.7.1.1 | Q59TZ8 | -
alpha-D-Glucose 6-phosphate ketol-isomerase | alpha-D-Glucose 6-phosphate ⇌ beta-D-Glucose 6-phosphate | cytosol | 5.1.3.15 | Q5A1Q0 | -
aldehyde dehydrogenase (1-propanol, NAD) | propanal + H+ + NADH → propanol + NAD | cytosol | 1.1.1.-, 1.1.1.1, 1.1.1.284 | A0A1D8PU61 or A0A1D8PP43 or A0A1D8PS45 or O94038 | -
aldehyde dehydrogenase (methionol, NAD) | H+ + methional + NADH → methionol + NAD | cytosol | 1.1.1.-, 1.1.1.1, 1.1.1.284 | A0A1D8PU61 or A0A1D8PP43 or A0A1D8PS45 or O94038 | -
D-glucose 1-epimerase | alpha-D-Glucose ⇌ beta-D-Glucose | cytosol | 5.1.3.3 | A0A1D8PCN0 | -
ATP:beta-D-glucose 6-phosphotransferase | beta-D-Glucose + ATP → H+ + ADP + beta-D-Glucose 6-phosphate | cytosol | 2.7.1.1 | Q59TZ8 | -